Cofactor and Prosthetic Group Metabolism in an organism or community that the file does not name
Subsystem of SRR9221937.asm1 (Gibbons-Lab/2021_microbiome_course_data), a genome-scale metabolic model of an organism or community that the file does not name. It holds 22 reactions and 25 genes.
The model file names no subsystems; reactions are grouped by the subsystem or pathway that their identifiers have in BiGG, VMH, KEGG or MetaCyc, so a group may be only a fragment of its pathway.

- H2O + O-Phospho-4-hydroxy-L-threonine => 4-Hydroxy-L-threonine + Phosphate in the cytosol. 4-Hydroxy-L-threonine synthase, encoded by k141_167_32.
- 4-(cytidine 5'-diphospho)-2-C-methyl-D-erythritol + ATP => 2-phospho-4-(cytidine 5'-diphospho)-2-C-methyl-D-erythritol + ADP + H+ in the cytosol. 4-(cytidine 5'-diphospho)-2-C-methyl-D-erythritol kinase, encoded by k141_208_36.
- ATP + Dephospho-CoA => ADP + CoA + H+ in the cytosol. Dephospho-CoA kinase, no gene assigned.
- ATP + GTP => AMP + Guanosine 3'-diphosphate 5'-triphosphate + H+ in the cytosol. ATP:GTP 3'-diphosphotransferase (EC 2.7.6.5), encoded by k141_133_20.
- ATP + H+ + Lipoate => Lipoyl-AMP + Diphosphate in the cytosol. Lipoate-ATP adenylate transferase, encoded by k141_264_52.
- H2O + NMN => Phosphate + N Ribosylnicotinamide in the cytosol. Nicotinamide ribonucleotide phosphohydrolase, encoded by k141_67_43.
- Phosphate + N Ribosylnicotinamide <=> Nicotinamide + Alpha-D-Ribose 1-phosphate + H+ in the cytosol. Purine-nucleoside phosphorylase, encoded by k141_254_2.
- Nicotinate D-ribonucleoside + Phosphate <=> Nicotinate + Alpha-D-Ribose 1-phosphate + H+ in the cytosol. Nucleotide phosphatase, encoded by k141_254_2.
- D-4'-Phosphopantothenate + CTP + L-Cysteine => N-((R)-4-Phosphopantothenoyl)-L-cysteine + CMP + Diphosphate + H+ in the cytosol. Phosphopantothenate-cysteine ligase, encoded by k141_152_2.
- ATP + Riboflavin C17H20N4O6 => ADP + FMN C17H19N4O9P + H+ in the cytosol. Riboflavin kinase, encoded by k141_151_25.
- ATP + FMN C17H19N4O9P + H+ => FAD + Diphosphate in the cytosol. FMN adenylyltransferase, encoded by k141_151_25.
- Fe2+ + Staphyloferrin A <=> Iron bound extracellular staphyloferrin A in the extracellular space. Staphyloferrin A Mediated Iron Acquisition, encoded by k141_35_24 and k141_35_25.
- Fe2+ + Staphyloferrin B <=> Iron bound extracellular staphyloferrin B in the extracellular space. Staphyloferrin B Mediated Iron Acquisition, encoded by k141_35_24 and k141_35_25.
- 2 Superoxide anion + 2 H+ => Hydrogen peroxide + O2 in the cytosol. Superoxide dismutase, encoded by k141_145_26.
- Hydrogen peroxide + Reduced thioredoxin => 2 H2O + Oxidized thioredoxin in the cytosol. Hydrogen peroxide reductase (thioredoxin) (EC 1.11.1.15, 1.11.1.16), encoded by k141_107_23 or k141_273_8 or k141_54_29 or (k141_107_23 and k141_54_29) or (k141_107_23 and k141_273_8 and k141_54_28) or (k141_107_23 and k141_54_28 and k141_54_29) or (k141_190_32 and k141_273_8 and k141_54_28) or (k141_190_32 and k141_54_28 and k141_54_29).
- ATP + L-Cysteine + 1-deoxy-D-xylulose 5-phosphate + L-Tyrosine => 4-Hydroxy-benzyl alcohol + 4-Methyl-5-(2-phosphoethyl)-thiazole + L-Alanine + AMP + CO2 + H2O + Diphosphate + H+ in the cytosol. Thiazole phosphate synthesis, encoded by k141_185_48 or k141_38_11.
- 2 S-Adenosyl-L-methionine + Uroporphyrinogen III => 2 S-Adenosyl-L-homocysteine + Dihydrosirohydrochlorin + H+ in the cytosol. Uroporphyrinogen methyltransferase, encoded by k141_77_32.
- GcvH N6-(lipoyl)lysine + Glycine + H+ => CO2 + S-Aminomethyldihydrolipoylprotein (gcvH) in the cytosol. Glycine-cleavage complex, encoded by k141_237_32 and k141_237_33 and k141_237_34.
- S-Aminomethyldihydrolipoylprotein (gcvH) + 5,6,7,8-Tetrahydrofolate => Dihydrolipolprotein (gcvH) + 5,10-Methylenetetrahydrofolate + Ammonium in the cytosol. Glycine cleavage complex, encoded by k141_237_34 and k141_237_35.
- Dihydrolipolprotein (gcvH) + NAD+ <=> GcvH N6-(lipoyl)lysine + H+ + NADH in the cytosol. Glycine-cleavage complex, encoded by k141_237_34 and k141_46_46.
- N-Lipoyl gcvh-L protein + NAD+ => N-Lipoyl ADP-ribose gcvh-L protein + Nicotinamide in the cytosol. GcvH-L complex ADP ribosylation, no gene assigned.
- N-Lipoyl ADP-ribose gcvh-L protein + H2O => ADPribose + N-Lipoyl gcvh-L protein + H+ in the cytosol. GcvH-L complex reverse ADP ribosylation, encoded by k141_60_9.